A KEGG organism pathway
Organism: Trifolium pratense (red clover) (Eukaryotes > Plants > Eudicots > Pea family) (part 1 of 6)
Genes are placed on KEGG's reference pathway by orthology. The organism may not use every step.

## Reaction sequence 1 (genes listed for only part of it)
1) (S)-2,3-Epoxysqualene <=> Cycloartenol (R03200, EC 5.4.99.8). Catalysed by cycloartenol synthase: 123904010, 123909941, 123911629.
2) Cycloartenol <=> 24-Methylidenecycloartanol. Cycloartenol + S-Adenosyl-L-methionine <=> 24-Methylidenecycloartanol + S-Adenosyl-L-homocysteine (R07481, EC 2.1.1.41). Catalysed by sterol 24-C-methyltransferase: 123913735.
3) 24-Methylidenecycloartanol <=> 3beta-Hydroxy-4beta,14alpha-dimethyl-9beta,19-cyclo-5alpha-ergost-24(24(1))-en-4alpha-carboxylate. 24-Methylidenecycloartanol + 6 Ferrocytochrome b5 + 3 Oxygen + 6 H+ <=> 3beta-Hydroxy-4beta,14alpha-dimethyl-9beta,19-cyclo-5alpha-ergost-24(24(1))-en-4alpha-carboxylate + 6 Ferricytochrome b5 + 4 H2O (R12377, EC 1.14.18.10). Catalysed by plant 4,4-dimethylsterol C-4alpha-methyl-monooxygenase: 123887250.
4) 3beta-Hydroxy-4beta,14alpha-dimethyl-9beta,19-cyclo-5alpha-ergost-24(24(1))-en-4alpha-carboxylate <=> Cycloeucalenone. 3beta-Hydroxy-4beta,14alpha-dimethyl-9beta,19-cyclo-5alpha-ergost-24(24(1))-en-4alpha-carboxylate + NAD+ <=> Cycloeucalenone + NADH + CO2 + H+ (R12371, EC 1.1.1.418). Catalysed by plant 3beta-hydroxysteroid-4alpha-carboxylate 3-dehydrogenase: 123897995, 123916902.
5) Cycloeucalenone <=> Cycloeucalenol. Reaction R12399. No gene is listed for this step.
6) Cycloeucalenol <=> Obtusifoliol (R03775, EC 5.5.1.9). Catalysed by cycloeucalenol cycloisomerase: 123897010.
7) Obtusifoliol <=> 4alpha-Methyl-5alpha-ergosta-8,14,24(28)-trien-3beta-ol. Obtusifoliol + 3 [Reduced NADPH---hemoprotein reductase] + 3 Oxygen <=> 4alpha-Methyl-5alpha-ergosta-8,14,24(28)-trien-3beta-ol + Formate + 3 [Oxidized NADPH---hemoprotein reductase] + 4 H2O (R05731, EC 1.14.14.154). Catalysed by sterol 14alpha-demethylase: 123883389.
8) 4alpha-Methyl-5alpha-ergosta-8,14,24(28)-trien-3beta-ol <=> 4alpha-Methylfecosterol. 4alpha-Methyl-5alpha-ergosta-8,14,24(28)-trien-3beta-ol + NADPH + H+ <=> 4alpha-Methylfecosterol + NADP+ (R07483, EC 1.3.1.70). Catalysed by Delta14-sterol reductase: 123902709, 123904252.
9) 4alpha-Methylfecosterol <=> 24-Methylenelophenol (R07484, EC 5.3.3.5). Catalysed by cholestenol Delta-isomerase: 123884162, 123884163, 123884400.
10) 24-Methylenelophenol <=> 24-Ethylidenelophenol. S-Adenosyl-L-methionine + 24-Methylenelophenol <=> S-Adenosyl-L-homocysteine + 24-Ethylidenelophenol (R05776, EC 2.1.1.143). Catalysed by 24-methylenesterol C-methyltransferase: 123899318.
11) 24-Ethylidenelophenol <=> 4alpha-Carboxy-stigmasta-7,24(24(1))-dien-3beta-ol. 24-Ethylidenelophenol + 6 Ferrocytochrome b5 + 3 Oxygen + 6 H+ <=> 4alpha-Carboxy-stigmasta-7,24(24(1))-dien-3beta-ol + 6 Ferricytochrome b5 + 4 H2O (R12379, EC 1.14.18.11). Catalysed by plant 4alpha-monomethylsterol monooxygenase: 123895575, 123898285, 123906764.
12) 4alpha-Carboxy-stigmasta-7,24(24(1))-dien-3beta-ol <=> Avenastenone. 4alpha-Carboxy-stigmasta-7,24(24(1))-dien-3beta-ol + NAD+ <=> Avenastenone + NADH + CO2 + H+ (R12376, EC 1.1.1.418). Catalysed by plant 3beta-hydroxysteroid-4alpha-carboxylate 3-dehydrogenase: 123897995, 123916902.
13) Avenastenone <=> Delta7-Avenasterol. Reaction R12401. No gene is listed for this step.
14) Delta7-Avenasterol <=> 5-Dehydroavenasterol. Delta7-Avenasterol + 2 Ferrocytochrome b5 + Oxygen + 2 H+ <=> 5-Dehydroavenasterol + 2 Ferricytochrome b5 + 2 H2O (R07486, EC 1.14.19.20). Catalysed by Delta7-sterol 5-desaturase: 123910904.
15) 5-Dehydroavenasterol <=> Isofucosterol (R07487, EC 1.3.1.21). Catalysed by 7-dehydrocholesterol reductase: 123906046.
16) Isofucosterol <=> beta-Sitosterol. Isofucosterol + NADPH + H+ <=> beta-Sitosterol + NADP+ (R07488, EC 1.3.1.-). Catalysed by Delta24-sterol reductase: 123917714.
17) From the product of step 9: 24-Methylenelophenol <=> 3beta-Hydroxyergosta-7,24(24(1))-dien-4alpha-carboxylate. 24-Methylenelophenol + 6 Ferrocytochrome b5 + 3 Oxygen + 6 H+ <=> 3beta-Hydroxyergosta-7,24(24(1))-dien-4alpha-carboxylate + 6 Ferricytochrome b5 + 4 H2O (R12378, EC 1.14.18.11). Catalysed by plant 4alpha-monomethylsterol monooxygenase: 123895575, 123898285, 123906764.
18) 3beta-Hydroxyergosta-7,24(24(1))-dien-4alpha-carboxylate <=> Episterone. 3beta-Hydroxyergosta-7,24(24(1))-dien-4alpha-carboxylate + NAD+ <=> Episterone + NADH + CO2 + H+ (R12375, EC 1.1.1.418). Catalysed by plant 3beta-hydroxysteroid-4alpha-carboxylate 3-dehydrogenase: 123897995, 123916902.
19) Episterone <=> Episterol. Reaction R12400. No gene is listed for this step.
20) Episterol <=> 5-Dehydroepisterol. Episterol + 2 Ferrocytochrome b5 + Oxygen + 2 H+ <=> 5-Dehydroepisterol + 2 Ferricytochrome b5 + 2 H2O (R07491, EC 1.14.19.20). Catalysed by Delta7-sterol 5-desaturase: 123910904.
21) 5-Dehydroepisterol <=> 24-Methylenecholesterol (R07492, EC 1.3.1.21). Catalysed by 7-dehydrocholesterol reductase: 123906046.
22) 24-Methylenecholesterol <=> Campesterol. 24-Methylenecholesterol + NADPH + H+ <=> Campesterol + NADP+ (R07493, EC 1.3.1.-). Catalysed by Delta24-sterol reductase: 123917714.

## Reaction sequence 2 (genes listed for only part of it)
1) (9Z,12Z,15Z)-Octadecatrienoic acid <=> 13(S)-HPOT. (9Z,12Z,15Z)-Octadecatrienoic acid + Oxygen <=> 13(S)-HPOT (R07869, EC 1.13.11.12). Catalysed by lipoxygenase: 123883050, 123883213, 123904104, 123908098, 123908099, 123913827, 123914021, 123914288.
2) 13(S)-HPOT <=> (9Z,15Z)-(13S)-12,13-Epoxyoctadeca-9,11,15-trienoic acid. 13(S)-HPOT <=> (9Z,15Z)-(13S)-12,13-Epoxyoctadeca-9,11,15-trienoic acid + H2O (R07863, EC 4.2.1.92). Catalysed by hydroperoxide dehydratase: 123886063, 123893606, 123899076, 123903039, 123914068, 123918850.
3) (9Z,15Z)-(13S)-12,13-Epoxyoctadeca-9,11,15-trienoic acid <=> (9S,13S,15Z)-12-Oxophyto-10,15-dienoate (R03402, EC 5.3.99.6). Catalysed by allene oxide cyclase: 123893022, 123911651.
4) (9S,13S,15Z)-12-Oxophyto-10,15-dienoate <=> (9S,13S,15Z)-12-Oxo-10,11-dihydrophyto-15-enoate. (9S,13S,15Z)-12-Oxo-10,11-dihydrophyto-15-enoate + NADP+ <=> (9S,13S,15Z)-12-Oxophyto-10,15-dienoate + NADPH + H+ (R03401, EC 1.3.1.42). Catalysed by 12-oxophytodienoic acid reductase: 123883038, 123899275, 123905989, 123906295, 123909822, 123909823, 123909824, 123909825.
5) (9S,13S,15Z)-12-Oxo-10,11-dihydrophyto-15-enoate <=> OPC8-CoA. Reaction R07887. No gene is listed for this step.
6) OPC8-CoA <=> trans-2-Enoyl-OPC8-CoA. OPC8-CoA + FAD <=> trans-2-Enoyl-OPC8-CoA + FADH2 (R07888, EC 1.3.3.6). Catalysed by acyl-CoA oxidase: 123883151, 123892466, 123892642, 123905496, 123911401, 123913531.
7) trans-2-Enoyl-OPC8-CoA <=> 3-Oxo-OPC8-CoA. 3-Hydroxy-OPC8-CoA <=> trans-2-Enoyl-OPC8-CoA + H2O (R07889, EC 4.2.1.17). Catalysed by enoyl-CoA hydratase/3-hydroxyacyl-CoA dehydrogenase: 123882103, 123883176, 123883178, 123883358. Alternatively: 3-Hydroxy-OPC8-CoA + NAD+ <=> 3-Oxo-OPC8-CoA + NADH + H+ (R07890, EC 1.1.1.211, 1.1.1.35). Catalysed by enoyl-CoA hydratase/3-hydroxyacyl-CoA dehydrogenase: 123882103, 123883176, 123883178, 123883358.
8) 3-Oxo-OPC8-CoA <=> OPC6-CoA. OPC6-CoA + Acetyl-CoA <=> CoA + 3-Oxo-OPC8-CoA (R07891, EC 2.3.1.16). Catalysed by acetyl-CoA acyltransferase 1: 123897111, 123923455.
9) OPC6-CoA <=> trans-2-Enoyl-OPC6-CoA. OPC6-CoA + FAD <=> trans-2-Enoyl-OPC6-CoA + FADH2 (R07892, EC 1.3.3.6). Catalysed by acyl-CoA oxidase: 123883151, 123892466, 123892642, 123905496, 123911401, 123913531.
10) trans-2-Enoyl-OPC6-CoA <=> 3-Oxo-OPC6-CoA. 3-Hydroxy-OPC6-CoA <=> trans-2-Enoyl-OPC6-CoA + H2O (R07893, EC 4.2.1.17). Catalysed by enoyl-CoA hydratase/3-hydroxyacyl-CoA dehydrogenase: 123882103, 123883176, 123883178, 123883358. Alternatively: 3-Hydroxy-OPC6-CoA + NAD+ <=> 3-Oxo-OPC6-CoA + NADH + H+ (R07894, EC 1.1.1.211, 1.1.1.35). Catalysed by enoyl-CoA hydratase/3-hydroxyacyl-CoA dehydrogenase: 123882103, 123883176, 123883178, 123883358.
11) 3-Oxo-OPC6-CoA <=> OPC4-CoA. OPC4-CoA + Acetyl-CoA <=> CoA + 3-Oxo-OPC6-CoA (R07895, EC 2.3.1.16). Catalysed by acetyl-CoA acyltransferase 1: 123897111, 123923455.
12) OPC4-CoA <=> trans-2-Enoyl-OPC4-CoA. OPC4-CoA + FAD <=> trans-2-Enoyl-OPC4-CoA + FADH2 (R07896, EC 1.3.3.6). Catalysed by acyl-CoA oxidase: 123883151, 123892466, 123892642, 123905496, 123911401, 123913531.
13) trans-2-Enoyl-OPC4-CoA <=> 3-Oxo-OPC4-CoA. 3-Hydroxy-OPC4-CoA <=> trans-2-Enoyl-OPC4-CoA + H2O (R07897, EC 4.2.1.17). Catalysed by enoyl-CoA hydratase/3-hydroxyacyl-CoA dehydrogenase: 123882103, 123883176, 123883178, 123883358. Alternatively: 3-Hydroxy-OPC4-CoA + NAD+ <=> 3-Oxo-OPC4-CoA + NADH + H+ (R07898, EC 1.1.1.211, 1.1.1.35). Catalysed by enoyl-CoA hydratase/3-hydroxyacyl-CoA dehydrogenase: 123882103, 123883176, 123883178, 123883358.
14) 3-Oxo-OPC4-CoA <=> (+)-7-Isojasmonic acid CoA. (+)-7-Isojasmonic acid CoA + Acetyl-CoA <=> CoA + 3-Oxo-OPC4-CoA (R07899, EC 2.3.1.16). Catalysed by acetyl-CoA acyltransferase 1: 123897111, 123923455.
15) (+)-7-Isojasmonic acid CoA => (+)-7-Isojasmonic acid. Reaction R07902. No gene is listed for this step.

## Reaction sequence 3 (genes listed for only part of it)
1) L-Phenylalanine <=> trans-Cinnamate. L-Phenylalanine <=> trans-Cinnamate + Ammonia (R00697, EC 4.3.1.24). Catalysed by phenylalanine ammonia-lyase: 123892914, 123892915, 123892916, 123907091, 123919623, 123923332.
2) trans-Cinnamate <=> 4-Coumarate. trans-Cinnamate + [Reduced NADPH---hemoprotein reductase] + Oxygen <=> 4-Coumarate + [Oxidized NADPH---hemoprotein reductase] + H2O (R02253, EC 1.14.14.91). Catalysed by trans-cinnamate 4-monooxygenase: 123887997, 123900153, 123920662, 123920941.
3) New starting compound: L-Tyrosine <=> 4-Coumarate. Reaction R00737. No gene is listed for this step.
4) 4-Coumarate <=> p-Coumaroyl-CoA. ATP + 4-Coumarate + CoA <=> AMP + Diphosphate + p-Coumaroyl-CoA (R01616, EC 6.2.1.12). Catalysed by 4-coumarate--CoA ligase: 123891345, 123897014, 123897688, 123898427, 123899856, 123899903, 123904275, 123906016, 123906017, 123907671, 123907977, 123912909, 123917695, 123921299.
5) p-Coumaroyl-CoA <=> 4-Hydroxycinnamyl aldehyde. 4-Hydroxycinnamyl aldehyde + CoA + NADP+ <=> p-Coumaroyl-CoA + NADPH + H+ (R01615, EC 1.2.1.44). Catalysed by cinnamoyl-CoA reductase: 123882487, 123882488, 123897302, 123899827, 123924373.
6) 4-Hydroxycinnamyl aldehyde <=> 4-Coumaryl alcohol. 4-Hydroxycinnamyl aldehyde + NADPH + H+ <=> 4-Coumaryl alcohol + NADP+ (R07437, EC 1.1.1.195). Catalysed by cinnamyl-alcohol dehydrogenase: 123884649, 123902653, 123902781, 123909846, 123910549, 123915231, 123921927; cinnamyl-alcohol dehydrogenase: 123894755, 123915782, 123916658.
7) From the product of step 4: p-Coumaroyl-CoA <=> 4-Coumaroylshikimate. p-Coumaroyl-CoA + Shikimate <=> CoA + 4-Coumaroylshikimate (R02416, EC 2.3.1.133). Catalysed by shikimate O-hydroxycinnamoyltransferase: 123887841, 123890101, 123890106, 123891715, 123902751, 123908679, 123908681, 123912696, 123912697, 123917186, 123920029.
8) 4-Coumaroylshikimate <=> 5-O-Caffeoylshikimic acid. 4-Coumaroylshikimate + [Reduced NADPH---hemoprotein reductase] + Oxygen <=> 5-O-Caffeoylshikimic acid + [Oxidized NADPH---hemoprotein reductase] + H2O (R06582, EC 1.14.14.96). Catalysed by 5-O-(4-coumaroyl)-D-quinate 3'-monooxygenase: 123888242.
9) 5-O-Caffeoylshikimic acid <=> Caffeoyl-CoA. 5-O-Caffeoylshikimic acid + CoA <=> Caffeoyl-CoA + Shikimate (R07433, EC 2.3.1.133). Catalysed by shikimate O-hydroxycinnamoyltransferase: 123887841, 123890101, 123890106, 123891715, 123902751, 123908679, 123908681, 123912696, 123912697, 123917186, 123920029.
10) Caffeoyl-CoA <=> Feruloyl-CoA. S-Adenosyl-L-methionine + Caffeoyl-CoA <=> S-Adenosyl-L-homocysteine + Feruloyl-CoA (R01942, EC 2.1.1.104). Catalysed by caffeoyl-CoA O-methyltransferase: 123884003, 123885833, 123907255, 123915556, 123918444, 123920948, 123920949, 123920950, 123921195, 123921196, 123924307.
11) Feruloyl-CoA <=> Coniferyl aldehyde. Coniferyl aldehyde + CoA + NADP+ <=> Feruloyl-CoA + NADPH + H+ (R02193, EC 1.2.1.44). Catalysed by cinnamoyl-CoA reductase: 123882487, 123882488, 123897302, 123899827, 123924373.
12) Coniferyl aldehyde <=> Coniferyl alcohol. Coniferyl alcohol + NADP+ <=> Coniferyl aldehyde + NADPH + H+ (R02593, EC 1.1.1.195). Catalysed by cinnamyl-alcohol dehydrogenase: 123884649, 123902653, 123902781, 123909846, 123910549, 123915231, 123921927; cinnamyl-alcohol dehydrogenase: 123894755, 123915782, 123916658.
13) From the product of step 11: Coniferyl aldehyde <=> 5-Hydroxyconiferaldehyde. Coniferyl aldehyde + NADPH + H+ + Oxygen <=> 5-Hydroxyconiferaldehyde + NADP+ + H2O (R06572, EC 1.14.13.-). Catalysed by ferulate-5-hydroxylase: 123907682, 123917575, 123921449, 123921450.
14) 5-Hydroxyconiferaldehyde <=> Sinapoyl aldehyde. 5-Hydroxyconiferaldehyde + S-Adenosyl-L-methionine <=> Sinapoyl aldehyde + S-Adenosyl-L-homocysteine (R06576, EC 2.1.1.68). Catalysed by caffeic acid 3-O-methyltransferase / acetylserotonin O-methyltransferase / flavone 3'-O-methyltransferase: 123889523, 123908912, 123909020, 123909021, 123913580, 123924507, 123924511.
15) Sinapoyl aldehyde <=> Sinapyl alcohol. Sinapyl alcohol + NADP+ <=> Sinapoyl aldehyde + NADPH + H+ (R03918, EC 1.1.1.195). Catalysed by cinnamyl-alcohol dehydrogenase: 123884649, 123902653, 123902781, 123909846, 123910549, 123915231, 123921927; cinnamyl-alcohol dehydrogenase: 123894755, 123915782, 123916658.

## Reaction sequence 4
1) Phytyl diphosphate + Homogentisate <=> 2-Methyl-6-phytylquinol. Phytyl diphosphate + Homogentisate <=> 2-Methyl-6-phytylquinol + Diphosphate + CO2 (R07500, EC 2.5.1.115). Catalysed by homogentisate phytyltransferase / homogentisate geranylgeranyltransferase: 123908106.
2) 2-Methyl-6-phytylquinol <=> 2,3-Dimethyl-5-phytylquinol. 2-Methyl-6-phytylquinol + S-Adenosyl-L-methionine <=> 2,3-Dimethyl-5-phytylquinol + S-Adenosyl-L-homocysteine (R07501, EC 2.1.1.295). Catalysed by MPBQ/MSBQ methyltransferase: 123911864, 123924323.
3) 2,3-Dimethyl-5-phytylquinol <=> gamma-Tocopherol (R07502, EC 5.5.1.24). Catalysed by tocopherol cyclase: 123893713.
4) gamma-Tocopherol <=> alpha-Tocopherol. S-Adenosyl-L-methionine + gamma-Tocopherol <=> S-Adenosyl-L-homocysteine + alpha-Tocopherol (R07236, EC 2.1.1.95). Catalysed by tocopherol O-methyltransferase: 123916282.
5) From the product of step 1: 2-Methyl-6-phytylquinol <=> delta-Tocopherol (R07503, EC 5.5.1.24). Catalysed by tocopherol cyclase: 123893713.
6) delta-Tocopherol <=> beta-Tocopherol. delta-Tocopherol + S-Adenosyl-L-methionine <=> beta-Tocopherol + S-Adenosyl-L-homocysteine (R07504, EC 2.1.1.95). Catalysed by tocopherol O-methyltransferase: 123916282.
7) From the substrate of step 1: Geranylgeranyl diphosphate + Homogentisate <=> 6-Geranylgeranyl-2-methylbenzene-1,4-diol. Geranylgeranyl diphosphate + Homogentisate <=> Diphosphate + 6-Geranylgeranyl-2-methylbenzene-1,4-diol + CO2 (R10708, EC 2.5.1.116). Catalysed by homogentisate phytyltransferase / homogentisate geranylgeranyltransferase: 123908106.
8) 6-Geranylgeranyl-2-methylbenzene-1,4-diol <=> 6-Geranylgeranyl-2,3-dimethylbenzene-1,4-diol. S-Adenosyl-L-methionine + 6-Geranylgeranyl-2-methylbenzene-1,4-diol <=> S-Adenosyl-L-homocysteine + 6-Geranylgeranyl-2,3-dimethylbenzene-1,4-diol (R10710, EC 2.1.1.295). Catalysed by MPBQ/MSBQ methyltransferase: 123911864, 123924323.
9) 6-Geranylgeranyl-2,3-dimethylbenzene-1,4-diol <=> gamma-Tocotrienol. gamma-Tocotrienol <=> 6-Geranylgeranyl-2,3-dimethylbenzene-1,4-diol (R10624, EC 5.5.1.24). Catalysed by tocopherol cyclase: 123893713.
10) gamma-Tocotrienol <=> alpha-Tocotrienol. S-Adenosyl-L-methionine + gamma-Tocotrienol <=> S-Adenosyl-L-homocysteine + alpha-Tocotrienol (R10491, EC 2.1.1.95). Catalysed by tocopherol O-methyltransferase: 123916282.
11) From the product of step 7: 6-Geranylgeranyl-2-methylbenzene-1,4-diol <=> delta-Tocotrienol. delta-Tocotrienol <=> 6-Geranylgeranyl-2-methylbenzene-1,4-diol (R10623, EC 5.5.1.24). Catalysed by tocopherol cyclase: 123893713.
12) delta-Tocotrienol <=> beta-Tocotrienol. S-Adenosyl-L-methionine + delta-Tocotrienol <=> S-Adenosyl-L-homocysteine + beta-Tocotrienol (R10492, EC 2.1.1.95). Catalysed by tocopherol O-methyltransferase: 123916282.

## Reaction sequence 5 (genes listed for only part of it)
1) Geranylgeranyl diphosphate <=> Prephytoene diphosphate. 2 Geranylgeranyl diphosphate <=> Diphosphate + Prephytoene diphosphate (R02065, EC 2.5.1.32). Catalysed by 15-cis-phytoene synthase: 123881964, 123908676, 123917259, 123920834.
2) Prephytoene diphosphate <=> 15-cis-Phytoene. Prephytoene diphosphate <=> Diphosphate + 15-cis-Phytoene (R04218, EC 2.5.1.32). Catalysed by 15-cis-phytoene synthase: 123881964, 123908676, 123917259, 123920834.
3) 15-cis-Phytoene <=> 15,9'-dicis-Phytofluene. 15-cis-Phytoene + Plastoquinone <=> 15,9'-dicis-Phytofluene + Plastoquinol (R09653, EC 1.3.5.5). Catalysed by 15-cis-phytoene desaturase: 123905480.
4) 15,9'-dicis-Phytofluene <=> 9,15,9'-tricis-zeta-Carotene. 15,9'-dicis-Phytofluene + Plastoquinone <=> 9,15,9'-tricis-zeta-Carotene + Plastoquinol (R09654, EC 1.3.5.5). Catalysed by 15-cis-phytoene desaturase: 123905480.
5) 9,15,9'-tricis-zeta-Carotene <=> 9,9'-dicis-zeta-Carotene (R09655, EC 5.2.1.12). Catalysed by zeta-carotene isomerase: 123909631, 123914250.
6) 9,9'-dicis-zeta-Carotene <=> 7,9,9'-tricis-Neurosporene. 9,9'-dicis-zeta-Carotene + Quinone <=> 7,9,9'-tricis-Neurosporene + Hydroquinone (R09656, EC 1.3.5.6). Catalysed by zeta-carotene desaturase: 123903098.
7) 7,9,9'-tricis-Neurosporene <=> 7,9,7',9'-tetracis-Lycopene. 7,9,9'-tricis-Neurosporene + Quinone <=> 7,9,7',9'-tetracis-Lycopene + Hydroquinone (R09658, EC 1.3.5.6). Catalysed by zeta-carotene desaturase: 123903098.
8) 7,9,7',9'-tetracis-Lycopene <=> Lycopene (R07512, EC 5.2.1.13). Catalysed by prolycopene isomerase: 123902400.
9) From the product of step 2: 15-cis-Phytoene <=> all-trans-Phytofluene. Reaction R09692. No gene is listed for this step.
10) all-trans-Phytofluene <=> all-trans-zeta-Carotene. all-trans-Phytofluene + Acceptor <=> all-trans-zeta-Carotene + Reduced acceptor (R04787, EC 1.3.5.5). Catalysed by 15-cis-phytoene desaturase: 123905480.
11) all-trans-zeta-Carotene <=> all-trans-Neurosporene. all-trans-zeta-Carotene + Reduced acceptor + Oxygen <=> all-trans-Neurosporene + 2 H2O + Acceptor (R04798, EC 1.3.5.6). Catalysed by zeta-carotene desaturase: 123903098.
12) all-trans-Neurosporene <=> Lycopene. all-trans-Neurosporene + Reduced acceptor + Oxygen <=> Lycopene + Acceptor + 2 H2O (R04800, EC 1.3.5.6). Catalysed by zeta-carotene desaturase: 123903098.

## Reaction sequence 6
1) D-Ribulose 1,5-bisphosphate <=> 2-Phosphoglycolate + 3-Phospho-D-glycerate. D-Ribulose 1,5-bisphosphate + Oxygen <=> 3-Phospho-D-glycerate + 2-Phosphoglycolate (R03140, EC 4.1.1.39). Catalysed by ribulose-bisphosphate carboxylase large chain: rbcL (54614133); ribulose-bisphosphate carboxylase small chain: 123907074, 123910921, 123910922.
2) 2-Phosphoglycolate <=> Glycolate. 2-Phosphoglycolate + H2O <=> Glycolate + Orthophosphate (R01334, EC 3.1.3.18). Catalysed by phosphoglycolate phosphatase: 123888503, 123889361, 123889366, 123898786.
3) Glycolate + Oxygen <=> Glyoxylate + Hydrogen peroxide (R00475, EC 1.1.3.15). Catalysed by (S)-2-hydroxy-acid oxidase: 123898378, 123914335, 123914336, 123914337.
4) Hydrogen peroxide <=> Oxygen. 2 Hydrogen peroxide <=> Oxygen + 2 H2O (R00009, EC 1.11.1.6). Catalysed by catalase: 123899287.
5) From the product of step 3: Glyoxylate + L-Glutamate <=> 2-Oxoglutarate + Glycine. Glycine + 2-Oxoglutarate <=> Glyoxylate + L-Glutamate (R00372, EC 2.6.1.4, 2.6.1.44). Catalysed by alanine-glyoxylate transaminase / (R)-3-amino-2-methylpropionate-pyruvate transaminase: 123888961, 123889704, 123913899, 123915767; alanine-glyoxylate transaminase / serine-glyoxylate transaminase / serine-pyruvate transaminase: 123917299, 123923206; glutamate--glyoxylate aminotransferase: 123908296.
- Alternative to step 5: Glyoxylate => Glycine. L-Alanine + Glyoxylate <=> Pyruvate + Glycine (R00369, EC 2.6.1.44). Catalysed by alanine-glyoxylate transaminase / (R)-3-amino-2-methylpropionate-pyruvate transaminase: 123888961, 123889704, 123913899, 123915767; alanine-glyoxylate transaminase / serine-glyoxylate transaminase / serine-pyruvate transaminase: 123917299, 123923206; glutamate--glyoxylate aminotransferase: 123908296.
6) Glycine <=> L-Serine. 5,10-Methylenetetrahydrofolate + Glycine + H2O <=> Tetrahydrofolate + L-Serine (R00945, EC 2.1.2.1). Catalysed by glycine hydroxymethyltransferase: 123896927, 123897899, 123903748, 123903753, 123905595, 123910466, 123910726, 123914215, 123920157.
7) L-Serine + Glyoxylate <=> Hydroxypyruvate + Glycine (R00588, EC 2.6.1.45). Catalysed by alanine-glyoxylate transaminase / serine-glyoxylate transaminase / serine-pyruvate transaminase: 123917299, 123923206.
8) Hydroxypyruvate <=> D-Glycerate. D-Glycerate + NAD+ <=> Hydroxypyruvate + NADH + H+ (R01388, EC 1.1.1.29, 1.1.1.81). Catalysed by glycerate dehydrogenase: 123902611; glyoxylate/hydroxypyruvate reductase: 123891858, 123891919, 123892782, 123895700, 123898013, 123900122. Alternatively: D-Glycerate + NADP+ <=> Hydroxypyruvate + NADPH + H+ (R01392, EC 1.1.1.79, 1.1.1.81). Catalysed by glyoxylate/hydroxypyruvate reductase: 123891858, 123891919, 123892782, 123895700, 123898013, 123900122; glyoxylate/succinic semialdehyde reductase: 123883134, 123894128.
9) D-Glycerate <=> 3-Phospho-D-glycerate. ATP + D-Glycerate <=> ADP + 3-Phospho-D-glycerate (R01514, EC 2.7.1.31). Catalysed by D-glycerate 3-kinase: 123897445.
10) From the product of step 7: Glycine <=> Ammonia. Glycine + Tetrahydrofolate + NAD+ <=> 5,10-Methylenetetrahydrofolate + Ammonia + CO2 + NADH + H+ (R01221, EC 1.4.1.27). Catalysed by glycine cleavage system P protein (glycine dehydrogenase): 123916861; dihydrolipoyl dehydrogenase: 123885318, 123885417, 123907229, 123921189; glycine cleavage system T protein (aminomethyltransferase): 123907850; glycine cleavage system H protein: 123900979, 123907686, 123907922.

## Reaction sequence 7
1) Pyruvate <=> (S)-2-Acetolactate. (S)-2-Acetolactate + CO2 <=> 2 Pyruvate (R00226, EC 2.2.1.6). Catalysed by acetolactate synthase I/II/III large subunit: 123907083, 123918028; acetolactate synthase I/III small subunit: 123917809.
2) (S)-2-Acetolactate <=> 3-Hydroxy-3-methyl-2-oxobutanoic acid (R05071, EC 1.1.1.86). Catalysed by ketol-acid reductoisomerase: 123893953, 123917599.
3) 3-Hydroxy-3-methyl-2-oxobutanoic acid <=> (R)-2,3-Dihydroxy-3-methylbutanoate. (R)-2,3-Dihydroxy-3-methylbutanoate + NADP+ <=> 3-Hydroxy-3-methyl-2-oxobutanoic acid + NADPH + H+ (R04440, EC 1.1.1.86). Catalysed by ketol-acid reductoisomerase: 123893953, 123917599.
- Alternative to steps 2-3: (S)-2-Acetolactate => (R)-2,3-Dihydroxy-3-methylbutanoate. (R)-2,3-Dihydroxy-3-methylbutanoate + NADP+ <=> (S)-2-Acetolactate + NADPH + H+ (R04439, EC 1.1.1.86). Catalysed by ketol-acid reductoisomerase: 123893953, 123917599.
4) (R)-2,3-Dihydroxy-3-methylbutanoate <=> 3-Methyl-2-oxobutanoic acid. (R)-2,3-Dihydroxy-3-methylbutanoate <=> 3-Methyl-2-oxobutanoic acid + H2O (R04441, EC 4.2.1.9). Catalysed by dihydroxy-acid dehydratase: 123897502.
5) 3-Methyl-2-oxobutanoic acid <=> L-Valine. L-Valine + 2-Oxoglutarate <=> 3-Methyl-2-oxobutanoic acid + L-Glutamate (R01214, EC 2.6.1.42). Catalysed by branched-chain amino acid aminotransferase: 123894257, 123908051, 123918101, 123918106.
6) New starting compound: 2-Oxobutanoate <=> (S)-2-Aceto-2-hydroxybutanoate. Pyruvate + 2-Oxobutanoate <=> (S)-2-Aceto-2-hydroxybutanoate + CO2 (R08648, EC 2.2.1.6). Catalysed by acetolactate synthase I/II/III large subunit: 123907083, 123918028; acetolactate synthase I/III small subunit: 123917809.
7) (S)-2-Aceto-2-hydroxybutanoate <=> (R)-3-Hydroxy-3-methyl-2-oxopentanoate (R05069, EC 1.1.1.86). Catalysed by ketol-acid reductoisomerase: 123893953, 123917599.
8) (R)-3-Hydroxy-3-methyl-2-oxopentanoate <=> (R)-2,3-Dihydroxy-3-methylpentanoate. (R)-2,3-Dihydroxy-3-methylpentanoate + NADP+ <=> (R)-3-Hydroxy-3-methyl-2-oxopentanoate + NADPH + H+ (R05068, EC 1.1.1.86). Catalysed by ketol-acid reductoisomerase: 123893953, 123917599.
9) (R)-2,3-Dihydroxy-3-methylpentanoate <=> (S)-3-Methyl-2-oxopentanoic acid. (R)-2,3-Dihydroxy-3-methylpentanoate <=> (S)-3-Methyl-2-oxopentanoic acid + H2O (R05070, EC 4.2.1.9). Catalysed by dihydroxy-acid dehydratase: 123897502.
10) (S)-3-Methyl-2-oxopentanoic acid <=> L-Isoleucine. L-Isoleucine + 2-Oxoglutarate <=> (S)-3-Methyl-2-oxopentanoic acid + L-Glutamate (R02199, EC 2.6.1.42). Catalysed by branched-chain amino acid aminotransferase: 123894257, 123908051, 123918101, 123918106.

## Reaction sequence 8
1) 5-Phospho-alpha-D-ribose 1-diphosphate <=> 1-(5-Phospho-D-ribosyl)-ATP. 1-(5-Phospho-D-ribosyl)-ATP + Diphosphate <=> ATP + 5-Phospho-alpha-D-ribose 1-diphosphate (R01071, EC 2.4.2.17). Catalysed by ATP phosphoribosyltransferase: 123906930.
2) 1-(5-Phospho-D-ribosyl)-ATP <=> Phosphoribosyl-AMP. 1-(5-Phospho-D-ribosyl)-ATP + H2O <=> Phosphoribosyl-AMP + Diphosphate (R04035, EC 3.6.1.31). Catalysed by phosphoribosyl-AMP cyclohydrolase / phosphoribosyl-ATP pyrophosphohydrolase: 123892604.
3) Phosphoribosyl-AMP <=> 5-(5-Phospho-D-ribosylaminoformimino)-1-(5-phosphoribosyl)-imidazole-4-carboxamide. Phosphoribosyl-AMP + H2O <=> 5-(5-Phospho-D-ribosylaminoformimino)-1-(5-phosphoribosyl)-imidazole-4-carboxamide (R04037, EC 3.5.4.19). Catalysed by phosphoribosyl-AMP cyclohydrolase / phosphoribosyl-ATP pyrophosphohydrolase: 123892604.
4) 5-(5-Phospho-D-ribosylaminoformimino)-1-(5-phosphoribosyl)-imidazole-4-carboxamide <=> N-(5'-Phospho-D-1'-ribulosylformimino)-5-amino-1-(5''-phospho-D-ribosyl)-4-imidazolecarboxamide (R04640, EC 5.3.1.16). Catalysed by phosphoribosylformimino-5-aminoimidazole carboxamide ribotide isomerase: 123899391.
5) N-(5'-Phospho-D-1'-ribulosylformimino)-5-amino-1-(5''-phospho-D-ribosyl)-4-imidazolecarboxamide <=> D-erythro-1-(Imidazol-4-yl)glycerol 3-phosphate. N-(5'-Phospho-D-1'-ribulosylformimino)-5-amino-1-(5''-phospho-D-ribosyl)-4-imidazolecarboxamide + L-Glutamine <=> D-erythro-1-(Imidazol-4-yl)glycerol 3-phosphate + 1-(5'-Phosphoribosyl)-5-amino-4-imidazolecarboxamide + L-Glutamate (R04558, EC 4.3.2.10). Catalysed by imidazole glycerol-phosphate synthase: 123907347, 123914426.
6) D-erythro-1-(Imidazol-4-yl)glycerol 3-phosphate <=> 3-(Imidazol-4-yl)-2-oxopropyl phosphate. D-erythro-1-(Imidazol-4-yl)glycerol 3-phosphate <=> 3-(Imidazol-4-yl)-2-oxopropyl phosphate + H2O (R03457, EC 4.2.1.19). Catalysed by imidazoleglycerol-phosphate dehydratase: 123883254, 123897145.
7) 3-(Imidazol-4-yl)-2-oxopropyl phosphate <=> L-Histidinol phosphate. L-Histidinol phosphate + 2-Oxoglutarate <=> 3-(Imidazol-4-yl)-2-oxopropyl phosphate + L-Glutamate (R03243, EC 2.6.1.9). Catalysed by histidinol-phosphate aminotransferase: 123907135.
8) L-Histidinol phosphate <=> L-Histidinol. L-Histidinol phosphate + H2O <=> L-Histidinol + Orthophosphate (R03013, EC 3.1.3.15). Catalysed by inositol-phosphate phosphatase / L-galactose 1-phosphate phosphatase / histidinol-phosphatase: 123899510.
9) L-Histidinol <=> L-Histidinal. L-Histidinol + NAD+ <=> L-Histidinal + NADH + H+ (R03012, EC 1.1.1.23). Catalysed by histidinol dehydrogenase: 123896805.
10) L-Histidinal <=> L-Histidine. L-Histidinal + H2O + NAD+ <=> L-Histidine + NADH + H+ (R01163, EC 1.1.1.23). Catalysed by histidinol dehydrogenase: 123896805.

## Reaction sequence 9
1) L-Glutamate <=> L-Glutamyl-tRNA(Glu). tRNA(Glu) + L-Glutamate + ATP <=> L-Glutamyl-tRNA(Glu) + Diphosphate + AMP (R05578, EC 6.1.1.17). Catalysed by glutamyl-tRNA synthetase: 123883289, 123884597, 123902201, 123902772.
2) L-Glutamyl-tRNA(Glu) <=> (S)-4-Amino-5-oxopentanoate. L-Glutamyl-tRNA(Glu) + NADPH + H+ <=> (S)-4-Amino-5-oxopentanoate + tRNA(Glu) + NADP+ (R04109, EC 1.2.1.70). Catalysed by glutamyl-tRNA reductase: 123893632, 123918086, 123920167.
3) (S)-4-Amino-5-oxopentanoate <=> 5-Aminolevulinate. 5-Aminolevulinate <=> (S)-4-Amino-5-oxopentanoate (R02272, EC 5.4.3.8). Catalysed by glutamate-1-semialdehyde 2,1-aminomutase: 123897558.
4) 5-Aminolevulinate <=> Porphobilinogen. 2 5-Aminolevulinate <=> Porphobilinogen + 2 H2O (R00036, EC 4.2.1.24). Catalysed by porphobilinogen synthase: 123895032, 123907406.
5) Porphobilinogen <=> Hydroxymethylbilane. 4 Porphobilinogen + H2O <=> Hydroxymethylbilane + 4 Ammonia (R00084, EC 2.5.1.61). Catalysed by hydroxymethylbilane synthase: 123921741.
6) Hydroxymethylbilane <=> Uroporphyrinogen III. Hydroxymethylbilane <=> Uroporphyrinogen III + H2O (R03165, EC 4.2.1.75). Catalysed by uroporphyrinogen-III synthase: 123917375.
7) Uroporphyrinogen III <=> Coproporphyrinogen III. Uroporphyrinogen III <=> Coproporphyrinogen III + 4 CO2 (R03197, EC 4.1.1.37). Catalysed by uroporphyrinogen decarboxylase: 123894860, 123895052.
8) Coproporphyrinogen III <=> Protoporphyrinogen IX. Coproporphyrinogen III + Oxygen <=> Protoporphyrinogen IX + 2 CO2 + 2 H2O (R03220, EC 1.3.3.3). Catalysed by coproporphyrinogen III oxidase: 123882479.
9) Protoporphyrinogen IX <=> Protoporphyrin. Protoporphyrinogen IX + 3 Oxygen <=> Protoporphyrin + 3 Hydrogen peroxide (R03222, EC 1.3.3.4). Catalysed by protoporphyrinogen/coproporphyrinogen III oxidase: 123891355, 123902174.
10) Protoporphyrin <=> Heme. Protoporphyrin + Fe2+ <=> Heme + 2 H+ (R00310, EC 4.98.1.1). Catalysed by protoporphyrin/coproporphyrin ferrochelatase: 123894246, 123913744, 123916071.

## Reaction sequence 10
1) Chorismate <=> Isochorismate (R01717, EC 5.4.4.2). Catalysed by menaquinone-specific isochorismate synthase: 123921228; isochorismate synthase / 2-succinyl-5-enolpyruvyl-6-hydroxy-3-cyclohexene-1-carboxylate synthase / 2-succinyl-6-hydroxy-2,4-cyclohexadiene-1-carboxylate synthase / o-succinylbenzoate synthase: 123924451.
2) Isochorismate <=> 2-Succinyl-5-enolpyruvyl-6-hydroxy-3-cyclohexene-1-carboxylate. Isochorismate + 2-Oxoglutarate <=> 2-Succinyl-5-enolpyruvyl-6-hydroxy-3-cyclohexene-1-carboxylate + CO2 (R08165, EC 2.2.1.9). Catalysed by isochorismate synthase / 2-succinyl-5-enolpyruvyl-6-hydroxy-3-cyclohexene-1-carboxylate synthase / 2-succinyl-6-hydroxy-2,4-cyclohexadiene-1-carboxylate synthase / o-succinylbenzoate synthase: 123924451.
3) 2-Succinyl-5-enolpyruvyl-6-hydroxy-3-cyclohexene-1-carboxylate <=> (1R,6R)-6-Hydroxy-2-succinylcyclohexa-2,4-diene-1-carboxylate. 2-Succinyl-5-enolpyruvyl-6-hydroxy-3-cyclohexene-1-carboxylate <=> (1R,6R)-6-Hydroxy-2-succinylcyclohexa-2,4-diene-1-carboxylate + Pyruvate (R08166, EC 4.2.99.20). Catalysed by isochorismate synthase / 2-succinyl-5-enolpyruvyl-6-hydroxy-3-cyclohexene-1-carboxylate synthase / 2-succinyl-6-hydroxy-2,4-cyclohexadiene-1-carboxylate synthase / o-succinylbenzoate synthase: 123924451.

This pathway is Biosynthesis of secondary metabolites - Trifolium pratense (red clover).
KEGG pathway tpra01110
Class: Pathway map
